A KEGG organism pathway
Organism: Streptomyces noursei ATCC 11455 (Prokaryotes > Bacteria > Actinomycetota > Streptomyces)
Genes are placed on KEGG's reference pathway by orthology. The organism may not use every step.

Reaction sequence 1:
1) 3-Phospho-D-glycerate => 3-Phosphonooxypyruvate. 3-Phospho-D-glycerate + NAD+ <=> 3-Phosphonooxypyruvate + NADH + H+ (R01513, EC 1.1.1.95). Catalysed by D-3-phosphoglycerate dehydrogenase / 2-oxoglutarate reductase: SNOUR_08280, serA (SNOUR_14050).
2) 3-Phosphonooxypyruvate => O-Phospho-L-serine. O-Phospho-L-serine + 2-Oxoglutarate <=> 3-Phosphonooxypyruvate + L-Glutamate (R04173, EC 2.6.1.52). Catalysed by phosphoserine aminotransferase: serC (SNOUR_17770).
3) O-Phospho-L-serine => L-Serine. O-Phospho-L-serine + H2O <=> L-Serine + Orthophosphate (R00582, EC 3.1.3.3). Catalysed by phosphoserine phosphatase: SNOUR_21000, serB (SNOUR_31215).

Reaction sequence 2:
1) 5-Amino-6-(1-D-ribitylamino)uracil => 5-Amino-5-(4-hydroxybenzyl)-6-(D-ribitylimino)-5,6-dihydrouracil. 5-Amino-6-(1-D-ribitylamino)uracil + L-Tyrosine + S-Adenosyl-L-methionine <=> 5-Amino-5-(4-hydroxybenzyl)-6-(D-ribitylimino)-5,6-dihydrouracil + Iminoglycine + L-Methionine + 5'-Deoxyadenosine (R12161, EC 2.5.1.147). Catalysed by FO synthase: fbiC (SNOUR_23810).
2) 5-Amino-5-(4-hydroxybenzyl)-6-(D-ribitylimino)-5,6-dihydrouracil => 7,8-Didemethyl-8-hydroxy-5-deazariboflavin. 5-Amino-5-(4-hydroxybenzyl)-6-(D-ribitylimino)-5,6-dihydrouracil + S-Adenosyl-L-methionine <=> 7,8-Didemethyl-8-hydroxy-5-deazariboflavin + Ammonia + L-Methionine + 5'-Deoxyadenosine (R12162, EC 4.3.1.32). Catalysed by FO synthase: fbiC.
3) New starting compound: (2S)-2-Phospholactate => (2S)-Lactyl-2-diphospho-5'-guanosine. (2S)-2-Phospholactate + GTP <=> (2S)-Lactyl-2-diphospho-5'-guanosine + Diphosphate (R09397, EC 2.7.7.68). Catalysed by 2-phospho-L-lactate/phosphoenolpyruvate guanylyltransferase: SNOUR_13820.
4) (2S)-Lactyl-2-diphospho-5'-guanosine + 7,8-Didemethyl-8-hydroxy-5-deazariboflavin => Coenzyme F420-0. 7,8-Didemethyl-8-hydroxy-5-deazariboflavin + (2S)-Lactyl-2-diphospho-5'-guanosine <=> Coenzyme F420-0 + GMP (R09398, EC 2.7.8.28). Catalysed by LPPG:FO 2-phospho-L-lactate transferase: cofD (SNOUR_25330).
5) Coenzyme F420-0 => Coenzyme F420-1. Coenzyme F420-0 + GTP + L-Glutamate <=> Coenzyme F420-1 + GDP + Orthophosphate (R09399, EC 6.3.2.31). Catalysed by dehydro coenzyme F420 reductase / coenzyme F420-0:L-glutamate ligase / coenzyme F420-1:gamma-L-glutamate ligase: SNOUR_25325.
6) Coenzyme F420-1 => Coenzyme F420. Coenzyme F420-1 + GTP + L-Glutamate <=> Coenzyme F420 + GDP + Orthophosphate (R09400, EC 6.3.2.34). Catalysed by dehydro coenzyme F420 reductase / coenzyme F420-0:L-glutamate ligase / coenzyme F420-1:gamma-L-glutamate ligase: SNOUR_25325.

Reaction sequence 3 (genes listed for only part of it):
1) Glycine => L-Serine. 5,10-Methylenetetrahydrofolate + Glycine + H2O <=> Tetrahydrofolate + L-Serine (R00945, EC 2.1.2.1). Catalysed by glycine hydroxymethyltransferase: SNOUR_14315, SNOUR_14790, SNOUR_17020, SNOUR_40705.
2) L-Serine => Hydroxypyruvate. Reaction R00588. No gene is listed for this step.
3) Hydroxypyruvate => D-Glycerate. Reaction R01388. No gene is listed for this step.
4) D-Glycerate => 2-Phospho-D-glycerate. Reaction R08572. No gene is listed for this step.
5) 2-Phospho-D-glycerate <=> Phosphoenolpyruvate. 2-Phospho-D-glycerate <=> Phosphoenolpyruvate + H2O (R00658, EC 4.2.1.11). Catalysed by enolase 1/2/3: eno1 (SNOUR_24895).
6) Phosphoenolpyruvate => Oxaloacetate. Orthophosphate + Oxaloacetate <=> H2O + Phosphoenolpyruvate + CO2 (R00345, EC 4.1.1.31). Catalysed by phosphoenolpyruvate carboxylase: ppc (SNOUR_24730).
7) Oxaloacetate => (S)-Malate. (S)-Malate + NAD+ <=> Oxaloacetate + NADH + H+ (R00342, EC 1.1.1.37). Catalysed by malate dehydrogenase: mdh (SNOUR_17130).
8) (S)-Malate => L-Malyl-CoA. Reaction R01256. No gene is listed for this step.
9) L-Malyl-CoA => Glyoxylate. L-Malyl-CoA <=> Acetyl-CoA + Glyoxylate (R00473, EC 4.1.3.24). Catalysed by malyl-CoA/(S)-citramalyl-CoA lyase: SNOUR_21930.
10) Glyoxylate => Glycine. Reaction R00588. No gene is listed for this step.

Reaction sequence 4 (genes listed for only part of it):
1) D-Ribulose 5-phosphate + Formaldehyde => D-arabino-Hex-3-ulose 6-phosphate. Reaction R05338. No gene is listed for this step.
2) D-arabino-Hex-3-ulose 6-phosphate => D-Fructose 6-phosphate. Reaction R05339. No gene is listed for this step.
3) D-Fructose 6-phosphate => D-Fructose 1,6-bisphosphate. ATP + D-Fructose 6-phosphate <=> ADP + D-Fructose 1,6-bisphosphate (R00756, EC 2.7.1.11). Catalysed by 6-phosphofructokinase 2: SNOUR_02555; ATP-dependent phosphofructokinase / diphosphate-dependent phosphofructokinase: pfkA3 (SNOUR_05765), pfkA2 (SNOUR_14515), pfkA1 (SNOUR_29760).
4) D-Fructose 1,6-bisphosphate <=> D-Glyceraldehyde 3-phosphate. D-Fructose 1,6-bisphosphate <=> Glycerone phosphate + D-Glyceraldehyde 3-phosphate (R01068, EC 4.1.2.13). Catalysed by fructose-bisphosphate aldolase, class II: SNOUR_09120, fba (SNOUR_22110).

Further reactions:
  Acetate <=> Acetyl phosphate. ATP + Acetate <=> ADP + Acetyl phosphate (R00315, EC 2.7.2.1). Catalysed by acetate kinase: ackA (SNOUR_14525).
  Acetyl phosphate <=> Acetyl-CoA. Acetyl-CoA + Orthophosphate <=> CoA + Acetyl phosphate (R00230, EC 2.3.1.8). Catalysed by phosphate acetyltransferase: pta (SNOUR_14520).
  Acetate <=> Acetyl-CoA. ATP + Acetate + CoA <=> AMP + Diphosphate + Acetyl-CoA (R00235, EC 6.2.1.1). Catalysed by acetyl-CoA synthetase: SNOUR_02275, SNOUR_19565, SNOUR_37610.
  (2R)-3-Sulfolactate => 3-Sulfopyruvate. (2R)-3-Sulfolactate + NAD+ <=> 3-Sulfopyruvate + NADH + H+ (R07136, EC 1.1.1.37). Catalysed by malate dehydrogenase: mdh.
  D-Fructose 1,6-bisphosphate => D-Fructose 6-phosphate. D-Fructose 1,6-bisphosphate + H2O <=> D-Fructose 6-phosphate + Orthophosphate (R00762, EC 3.1.3.11). Catalysed by fructose-1,6-bisphosphatase II: glpX (SNOUR_16095).
  L-Serine => 5,10-Methylenetetrahydromethanopterin. L-Serine + 5,6,7,8-Tetrahydromethanopterin <=> 5,10-Methylenetetrahydromethanopterin + Glycine + H2O (R09099, EC 2.1.2.1). Catalysed by glycine hydroxymethyltransferase: SNOUR_14315, SNOUR_14790, SNOUR_17020, SNOUR_40705.
  2-Phospho-D-glycerate <=> 3-Phospho-D-glycerate (R01518, EC 5.4.2.11). Catalysed by 2,3-bisphosphoglycerate-dependent phosphoglycerate mutase: gpmA (SNOUR_18235); 2,3-bisphosphoglycerate-dependent phosphoglycerate mutase: SNOUR_07945.
  Phosphoenolpyruvate => Enolpyruvoyl-2-diphospho-5'-guanosine. Phosphoenolpyruvate + GTP <=> Enolpyruvoyl-2-diphospho-5'-guanosine + Diphosphate (R12646, EC 2.7.7.105). Catalysed by 2-phospho-L-lactate/phosphoenolpyruvate guanylyltransferase: SNOUR_13820.
  Enolpyruvoyl-2-diphospho-5'-guanosine + 7,8-Didemethyl-8-hydroxy-5-deazariboflavin => Dehydro coenzyme F420-0. Enolpyruvoyl-2-diphospho-5'-guanosine + 7,8-Didemethyl-8-hydroxy-5-deazariboflavin <=> GMP + Dehydro coenzyme F420-0 (R12648, EC 2.7.8.28). Catalysed by LPPG:FO 2-phospho-L-lactate transferase: cofD.
  Dehydro coenzyme F420-0 => Coenzyme F420-0. Coenzyme F420-0 + FMN <=> Dehydro coenzyme F420-0 + Reduced FMN (R12720, EC 1.3.8.17). Catalysed by dehydro coenzyme F420 reductase / coenzyme F420-0:L-glutamate ligase / coenzyme F420-1:gamma-L-glutamate ligase: SNOUR_25325.
  Formate => CO2. Formate + NAD+ <=> H+ + CO2 + NADH (R00519, EC 1.17.1.9). Catalysed by formate dehydrogenase major subunit: SNOUR_02470; formate dehydrogenase subunit gamma: SNOUR_40200.
  Coenzyme F420 => Reduced coenzyme F420. Coenzyme F420 + Hydrogen <=> Reduced coenzyme F420 (R03025, EC 1.12.98.1). Catalysed by coenzyme F420 hydrogenase subunit beta: SNOUR_40375.
  S-(Hydroxymethyl)glutathione => S-Formylglutathione. S-(Hydroxymethyl)glutathione + NAD+ <=> S-Formylglutathione + NADH + H+ (R06983, EC 1.1.1.284). Catalysed by S-(hydroxymethyl)glutathione dehydrogenase / alcohol dehydrogenase: SNOUR_28775, SNOUR_31780.

Compounds on the reference map, across all species:
CO2; Pyruvate; Acetyl-CoA; Acetate; Oxaloacetate; Glycine; Glyoxylate; Formate; L-Serine; Formaldehyde; Phosphoenolpyruvate; L-Tyrosine; D-Fructose 6-phosphate; Tetrahydrofolate; Glycerone phosphate; D-Glyceraldehyde 3-phosphate; Methanol; 5,10-Methylenetetrahydrofolate; (S)-Malate; Hydroxypyruvate; Glycerone; 3-Phospho-D-glycerate; D-Ribulose 5-phosphate; Methylamine; Acetyl phosphate; D-Xylulose 5-phosphate; CO; D-Glycerate; 2-Oxoadipate; D-Fructose 1,6-bisphosphate; Tyramine; Dimethylamine; Trimethylamine; Sulfoacetaldehyde; 2-Phospho-D-glycerate; Methanofuran; Coenzyme F420; Formylmethanofuran; O-Phospho-L-serine; S-Formylglutathione; N-Methyl-L-glutamate; Reduced coenzyme F420; Trimethylamine N-oxide; 5,6,7,8-Tetrahydromethanopterin; 5-Formyl-5,6,7,8-tetrahydromethanopterin; Methane; 3-Phosphonooxypyruvate; Coenzyme M; 2-(Methylthio)ethanesulfonate; 5,10-Methenyltetrahydromethanopterin; L-Malyl-CoA; 5,10-Methylenetetrahydromethanopterin; 5-Methyl-5,6,7,8-tetrahydromethanopterin; Coenzyme B; 5-Amino-6-(1-D-ribitylamino)uracil; Coenzyme M 7-mercaptoheptanoylthreonine-phosphate heterodisulfide; 3-Sulfopyruvate; D-arabino-Hex-3-ulose 6-phosphate; (2R)-O-Phospho-3-sulfolactate; (2R)-3-Sulfolactate; S-(Hydroxymethyl)glutathione; (R)-(Homo)2-citrate; 2-Oxopimelate; 2-Oxosuberate; 7-Oxoheptanoic acid; 7-Mercaptoheptanoic acid; 7-Mercaptoheptanoylthreonine; (-)-threo-Iso(homo)2-citrate; (R)-(Homo)3-citrate; (-)-threo-Iso(homo)3-citrate; 5-Methyl-H4SPT; Tetrahydrosarcinapterin; Coenzyme F420-3; Coenzyme F420-1; Coenzyme F420-0; 7,8-Didemethyl-8-hydroxy-5-deazariboflavin; (2S)-Lactyl-2-diphospho-5'-guanosine; (2S)-2-Phospholactate; cis-(Homo)2-aconitate; cis-(Homo)3-aconitate; gamma-Glutamyltyramine; (5-Formylfuran-3-yl)methyl phosphate; [5-(Aminomethyl)furan-3-yl]methyl phosphate; [5-(Aminomethyl)furan-3-yl]methyl diphosphate; (4-{4-[2-(gamma-L-Glutamylamino)ethyl]phenoxymethyl}furan-2-yl)methanamine; 5-Amino-5-(4-hydroxybenzyl)-6-(D-ribitylimino)-5,6-dihydrouracil; Dehydro coenzyme F420-0; Enolpyruvoyl-2-diphospho-5'-guanosine

This pathway is Methane metabolism - Streptomyces noursei ATCC 11455.
KEGG pathway snr00680
Class: Metabolism > Energy metabolism

Methane is metabolized principally by methanotrophs and methanogens in the global carbon cycle. Methanotrophs consume methane as the only source of carbon, while methanogens produce methane as a metabolic byproduct. Methylotrophs, which are microorganisms that can obtain energy for growth by oxidizing one-carbon compounds, such as methanol and methane, are situated between methanotrophs and methanogens. Methanogens can obtain energy for growth by converting a limited number of substrates to methane under anaerobic conditions. Three types of methanogenic pathways are known: CO2 to methane, methanol to methane, and acetate to methane. Methanogens use 2-mercaptoethanesulfonate (CoM; coenzyme M) as the terminal methyl carrier in methanogenesis and have four enzymes for CoM biosynthesis. Coenzyme B-Coenzyme M heterodisulfide reductase (Hdr), requiring for the final reaction steps of methanogenic pathway, is divided into two types: cytoplasmic HdrABC in most methanogens and membrane-bound HdrED in Methanosarcina species. In methanotrophs and methyltrophs methane is oxidized to form formaldehyde, which is at the diverging point for further oxidation to CO2 for energy source and assimilation for biosynthesis. There are three pathways that convert formaldehyde to C2 or C3 compounds: serine pathway, ribulose monophosphate pathway, and xylulose monophosphate pathway. The first two pathways are found in prokaryotes and the third is found in yeast. As a special case of methylotrophs, various amines can be used as carbon sources in trimethylamine metabolism.

Modules complete in this genome:
  Serine biosynthesis, glycerate-3P => serine (M00020)

Related pathways:
  Glycolysis / Gluconeogenesis; Pentose phosphate pathway; Glycine, serine and threonine metabolism; Lysine biosynthesis; Glyoxylate and dicarboxylate metabolism; Other carbon fixation pathways; Riboflavin metabolism; Folate biosynthesis; Nitrogen metabolism; Sulfur metabolism
